KBase model GCF_900087055.1, a genome-scale metabolic model of Plesiomonas shigelloides: subsystems with one or two reactions
The model file names no subsystems; reactions are grouped by the subsystem or pathway that their identifiers have in BiGG, VMH, KEGG or MetaCyc, so a group may be only a fragment of its pathway.

Biosynthesis of siderophore group nonribosomal peptides
1. Isochorismate pyruvate-hydrolase, EC 3.3.2.1
   H2O + Isochorismate → Pyruvate + 2,3-Dihydroxy-2,3-dihydrobenzoate  (cytosol)
   Genes: NCTC7364_RS04020

Cysteine Metabolism
1. Sulfate adenyltransferase
   H2O + ATP + GTP + Sulfate ⇌ Phosphate + PPi + GDP + H+ + APS  (cytosol)
   Genes: NCTC7364_RS13300 and NCTC7364_RS13305
2. O3-acetyl-L-serine:thiosulfate 2-amino-2-carboxyethyltransferase (reducing, L-cysteine-forming), EC 2.5.1.47, 2.5.1.49
   H2S2O3 + O-Acetyl-L-serine + trdrd → Acetate + H+ + Sulfite + L-Cysteine + trdox  (cytosol)
   Genes: NCTC7364_RS03505

S-adenosyl-L-methionine cycle I
1. S-ribosylhomocysteine lyase, EC 4.4.1.21
   S-Ribosylhomocysteine → Homocysteine + 4-5-dihydroxy-2-3-pentanedione  (cytosol)
   Genes: NCTC7364_RS11360

glycerol-3-phosphate to cytochrome bo oxidase electron transfer
1. sn-glycerol 3-phosphate:ubiquinone-8 oxidoreductase, EC 1.1.5.3, 1.1.99.5
   Glycerol-3-phosphate + Ubiquinone-8 → Glycerone-phosphate + Ubiquinol-8  (cytosol)
   Genes: NCTC7364_RS00870 or (NCTC7364_RS00740 and NCTC7364_RS00735)
2. anaerobic glycerol-3-phosphate dehydrogenase, EC 1.1.5.3, 1.1.99.5
   Glycerol-3-phosphate + 2-Demethylmenaquinone 8 → Glycerone-phosphate + 2-Demethylmenaquinol 8  (cytosol)
   Genes: NCTC7364_RS00870 or (NCTC7364_RS00740 and NCTC7364_RS00735)

superpathway of (Kdo)2-lipid A biosynthesis
1. D-arabinose-5-phosphate aldose-ketose-isomerase, EC 5.3.1.13
   D-Arabinose5-phosphate ⇌ D-Ribulose5-phosphate  (cytosol)
   Genes: NCTC7364_RS01730

(aminomethyl)phosphonate degradation
1. diphosphate phosphohydrolase, EC 3.6.1.1
   H2O + PPi → 2 Phosphate + H+  (cytosol)
   Genes: NCTC7364_RS13085 or NCTC7364_RS13245

Lipid A-core biosynthesis (E. coli K-12)
1. heptosyltransferase I (LPS core synthesis), EC 2.4.-.-
   3 H+ + kdo2-lipid a + ADP-L-glycero-D-manno-heptose ⇌ ADP + heptosyl-kdo2-lipidA  (cytosol)
   Genes: NCTC7364_RS14180
2. heptosyltransferase II (LPS core synthesis), EC 2.-.-.-
   ADP-L-glycero-D-manno-heptose + heptosyl-kdo2-lipidA ⇌ ADP + heptosyl-heptosyl-kdo2-lipidA  (cytosol)
   Genes: NCTC7364_RS14175

Taurine and hypotaurine metabolism
1. ATP:acetate phosphotransferase, EC 2.7.2.1, 2.7.2.15
   ATP + Acetate ⇌ ADP + Acetylphosphate  (cytosol)
   Genes: NCTC7364_RS09910
2. acetyl-CoA:phosphate acetyltransferase, EC 2.3.1.8
   Phosphate + Acetyl-CoA ⇌ CoA + Acetylphosphate  (cytosol)
   Genes: NCTC7364_RS09915

Transport, Vacuolar
1. H2Ot5
   H2O [cytosol] → H2O [extracellular space]
2. GLUt2
   L-Glutamate [extracellular space] + H+ [extracellular space] ⇌ L-Glutamate [cytosol] + H+ [cytosol]
   Genes: NCTC7364_RS12905

Purine and Pyrimidine Biosynthesis
1. dihydroorotic acid (menaquinone-8), EC 1.3.3.1
   S-Dihydroorotate + Menaquinone 8 → Orotate + Menaquinol 8  (cytosol)
   Genes: NCTC7364_RS09540

Transport, Outer Membrane Porin
1. NMN permease
   Nicotinamide ribonucleotide [extracellular space] ⇌ Nicotinamide ribonucleotide [cytosol]
   Genes: NCTC7364_RS08505
2. Potassium uptake, EC 1.A.1.-.-
   K+ [extracellular space] ⇌ K+ [cytosol]
   Genes: NCTC7364_RS10085 and NCTC7364_RS13535

glycerol degradation I
1. glycerol transport in/out via diffusion reversible
   Glycerol [cytosol] ⇌ Glycerol [extracellular space]
   Genes: NCTC7364_RS14045

Teichoic acid biosynthesis
1. trans-hexaprenyltranstransferase, EC 2.5.1.-, 2.5.1.30
   Isopentenyldiphosphate + all-trans-Hexaprenyl diphosphate → PPi + H+ + all-trans-Heptaprenyl diphosphate  (cytosol)
   Genes: NCTC7364_RS13205

superpathway of phospholipid biosynthesis I (bacteria)
1. acyl-CoA:sn-glycerol-3-phosphate 1-O-acyltransferase, EC 2.3.1.15
   Glycerol-3-phosphate + strcoa → CoA + 1-octadecanoyl-sn-glycerol 3-phosphate  (cytosol)
   Genes: NCTC7364_RS00890 or (NCTC7364_RS09080 and NCTC7364_RS02235)

Carbon fixation in photosynthetic organisms
1. Sedoheptulose 1,7-bisphosphate D-glyceraldehyde-3-phosphate-lyase, EC 4.1.2.-, 4.1.2.13
   Sedoheptulose 1,7-bisphosphate ⇌ Glycerone-phosphate + D-Erythrose4-phosphate  (cytosol)
   Genes: NCTC7364_RS11725
2. D-Fructose 6-phosphate:D-glyceraldehyde-3-phosphate glycolaldehyde transferase, EC 2.2.1.1
   D-fructose-6-phosphate + Glyceraldehyde3-phosphate ⇌ D-Xylulose5-phosphate + D-Erythrose4-phosphate  (cytosol)
   Genes: NCTC7364_RS11740

Peptidoglycan Metabolism
1. Undecaprenyl-diphospho-N-acetylmuramoyl-(N-acetylglucosamine)-, EC 6.3.1.2
   ATP + NH3 + Undecaprenyl-diphospho-N-acetylmuramoyl-(N-acetylglucosamine)-L-alanyl-D-glutamyl-L-lysyl-D-alanyl-D-alanine → ADP + Phosphate + H+ + Undecaprenyl-diphospho-N-acetylmuramoyl-(N-acetylglucosamine)-L-alanyl-D-glutaminyl-L-lysyl-D-alanyl-D-alanine  (cytosol)
   Genes: NCTC7364_RS14415

Pentose and glucuronate interconversions
1. UTP:alpha-D-glucose-1-phosphate uridylyltransferase, EC 2.7.7.9
   UTP + Glucose-1-phosphate ⇌ PPi + UDP-glucose  (cytosol)
   Genes: NCTC7364_RS10220

Galactose metabolism
1. ATP:D-tagatose-6-phosphate 1-phosphotransferase, EC 2.7.1.11, 2.7.1.144, 2.7.1.56
   ATP + D-Tagatose 6-phosphate ⇌ ADP + H+ + D-Tagatose 1,6-biphosphate  (cytosol)
   Genes: NCTC7364_RS08445 or NCTC7364_RS14090
2. UDPglucose 4-epimerase, EC 5.1.3.2
   UDP-glucose ⇌ UDP-galactose  (cytosol)
   Genes: NCTC7364_RS10215 and NCTC7364_RS06790 and NCTC7364_RS00535

Lipoic acid metabolism
1. ATP:lipoate adenylyltransferase, EC 2.7.7.63
   ATP + Lipoate ⇌ PPi + Lipoyl-AMP  (cytosol)
   Genes: NCTC7364_RS02570 and NCTC7364_RS09195

superoxide radicals degradation
1. Superoxide:superoxide oxidoreductase, EC 1.15.1.1
   2 H+ + 2 O2- → O2 + H2O2  (cytosol)
   Genes: NCTC7364_RS08490

superpathway of chorismate metabolism
1. GTP 7,8-8,9-dihydrolase, EC 3.5.4.16
   H2O + GTP → Formate + H+ + 7,8-Dihydroneopterin 3'-triphosphate  (cytosol)
   Genes: NCTC7364_RS06525
2. 1,4-dihydroxy-2-naphthoate octaprenyltransferase, EC 2.5.1.74
   1-4-Dihydroxy-2-naphthoate + Farnesylfarnesylgeraniol → CO2 + PPi + 2-Demethylmenaquinol 8  (cytosol)

Alternate Carbon Metabolism
1. Acetyl-CoA:maltose O-acetyltransferase, EC 2.3.1.79
   Acetyl-CoA + Maltose → CoA + Acetyl-maltose  (cytosol)
   Genes: NCTC7364_RS08790
2. Arbutin 6-phosphate glucohydrolase, EC 3.2.1.86
   H2O + Arbutin-6P ⇌ D-glucose-6-phosphate + Quinol  (cytosol)
   Genes: NCTC7364_RS14325

Citric Acid Cycle
1. fumarate reductase, EC 1.3.99.1
   Fumarate + Menaquinol 8 ⇌ Succinate + Menaquinone 8  (cytosol)
   Genes: (NCTC7364_RS13545 and NCTC7364_RS10755) or (NCTC7364_RS13560 and NCTC7364_RS10760 and NCTC7364_RS13555 and NCTC7364_RS10765) or (NCTC7364_RS10750 and NCTC7364_RS13550 and NCTC7364_RS13545 and NCTC7364_RS10755)
2. fumarate reductase, EC 1.3.99.1
   Fumarate + 2-Demethylmenaquinol 8 ⇌ Succinate + 2-Demethylmenaquinone 8  (cytosol)
   Genes: (NCTC7364_RS13545 and NCTC7364_RS10755) or (NCTC7364_RS13560 and NCTC7364_RS10760 and NCTC7364_RS10765 and NCTC7364_RS13555) or (NCTC7364_RS10750 and NCTC7364_RS13550 and NCTC7364_RS13545 and NCTC7364_RS10755)

Polyketide sugar unit biosynthesis
1. dTDP-4-amino-4,6-dideoxy-D-glucose:2-oxoglutarate aminotransferase, EC 2.6.1.33
   2-Oxoglutarate + dTDP-4-amino-4,6-dideoxy-D-glucose ⇌ L-Glutamate + dTDP-4-oxo-6-deoxy-D-glucose  (cytosol)
   Genes: NCTC7364_RS14785

Oxidoreduction of electron transfer metabolites
1. NADH dehydrogenase (ubiquinone-8 & 3.5 protons), EC 1.6.5.3
   NADH [cytosol] + 4.5 H+ [cytosol] + Ubiquinone-8 [cytosol] ⇌ NAD [cytosol] + 3.5 H+ [extracellular space] + Ubiquinol-8 [cytosol]
   Genes: NCTC7364_RS09415 and NCTC7364_RS09445 and NCTC7364_RS09430 and NCTC7364_RS09460 and NCTC7364_RS09475 and NCTC7364_RS09465 and NCTC7364_RS09435 and NCTC7364_RS09450 and NCTC7364_RS09425 and NCTC7364_RS09440 and NCTC7364_RS09420 and NCTC7364_RS09455 and NCTC7364_RS09470

rubber biosynthesis
1. Farnesyl diphosphate:Isopentenyl diphosphate farnesyl cistransferase, EC 2.5.1.-
   Isopentenyldiphosphate + Farnesyldiphosphate → PPi + H+ + trans,trans,cis-Geranylgeranyl diphosphate  (cytosol)
   Genes: NCTC7364_RS12185

Tryptophan metabolism
1. L-tryptophan indole-lyase (deaminating; pyruvate-forming), EC 4.1.99.1
   H2O + L-Tryptophan → NH3 + Pyruvate + indol  (cytosol)
   Genes: NCTC7364_RS04425

heterolactic fermentation
1. rxn11040, EC 1.1.1.343, 1.1.1.44
   NAD + 6-Phospho-D-gluconate ⇌ NADH + CO2 + D-Ribulose5-phosphate  (cytosol)
   Genes: NCTC7364_RS09745

ATP biosynthesis
1. F(1)-ATPase, EC 3.6.3.14, 7.1.2.2
   ADP [cytosol] + Phosphate [cytosol] + 4 H+ [extracellular space] ⇌ H2O [cytosol] + ATP [cytosol] + 3 H+ [cytosol]
   Genes: NCTC7364_RS15055 and NCTC7364_RS15075 and NCTC7364_RS15060 and NCTC7364_RS15065 and NCTC7364_RS15070

Carbohydrates and related molecules
1. 6-phospho-beta-glucosidase
   H2O + Salicin-6P → D-glucose-6-phosphate + Saligenin  (cytosol)
   Genes: NCTC7364_RS14325

adenosylcobalamin biosynthesis II (aerobic)
1. S-adenosyl-L-methionine:uroporphyrinogen-III C-methyltransferase, EC 2.1.1.107
   S-Adenosyl-L-methionine + UroporphyrinogenIII ⇌ S-Adenosyl-homocysteine + H+ + Precorrin 1  (cytosol)
   Genes: NCTC7364_RS13310
2. S-adenosyl-L-methionine:precorrin-1 C-methyltransferase, EC 2.1.1.107
   S-Adenosyl-L-methionine + Precorrin 1 ⇌ S-Adenosyl-homocysteine + Precorrin 2  (cytosol)
   Genes: NCTC7364_RS13310

D-Alanine metabolism
1. alanine racemase, EC 5.1.1.1
   L-Alanine ⇌ D-Alanine  (cytosol)
   Genes: NCTC7364_RS13385
2. D-AlanineD-Alanine ligase (ADP-forming), EC 6.3.2.4
   ATP + 2 D-Alanine → ADP + Phosphate + H+ + Ala-Ala  (cytosol)

Butanoate metabolism
1. Acetoacetate:CoA ligase (AMP-forming), EC 6.2.1.16
   ATP + CoA + Acetoacetate → PPi + AMP + H+ + Acetoacetyl-CoA  (cytosol)
   Genes: NCTC7364_RS07695 and NCTC7364_RS10445 and NCTC7364_RS06235 and NCTC7364_RS13025

superpathway of methylglyoxal degradation
1. D-lactate dehydrogenase, EC 1.1.-.-, 1.1.2.4, 1.1.5.-
   D-Lactate + Ubiquinone-8 → Pyruvate + Ubiquinol-8  (cytosol)
   Genes: NCTC7364_RS07220

aerobic respiration I (cytochrome c)
1. dihydronicotinamide adenine dinucleotide-coenzyme Q reductase, EC 1.6.5.2, 1.6.5.3, 1.6.5.9
   NADH + H+ + Ubiquinone-8 → NAD + Ubiquinol-8  (cytosol)
   Genes: NCTC7364_RS08970
2. fumarate reductase complex (i.e. FRD, involved in anaerobic respiration, repressed in aerobic respiration), EC 1.3.5.1, 1.3.99.1
   Succinate + Ubiquinone-8 ⇌ Fumarate + Ubiquinol-8  (cytosol)
   Genes: (NCTC7364_RS13545 and NCTC7364_RS10755) or (NCTC7364_RS13560 and NCTC7364_RS10760 and NCTC7364_RS13555 and NCTC7364_RS10765) or (NCTC7364_RS10750 and NCTC7364_RS13550 and NCTC7364_RS13545 and NCTC7364_RS10755)

ophiobolin F biosynthesis
1. geranylgeranyl-diphosphate:isopentenyl-diphosphate transtransferase, EC 2.5.1.81
   Isopentenyldiphosphate + Geranylgeranyl diphosphate → PPi + H+ + pendp  (cytosol)
   Genes: NCTC7364_RS13205

enterobacterial common antigen biosynthesis
1. UDP-N-acetyl-D-glucosamine:undecaprenyl-phosphate N-acetyl-D-glucosamine phosphotransferase, EC 2.7.8.33
   UDP-N-acetylglucosamine + Undecaprenylphosphate ⇌ UMP + Undecaprenyl diphospho N-acetyl-glucosamine  (cytosol)
   Genes: NCTC7364_RS14820

Quinone Biosynthesis
1. PPTT, EC 2.5.1.-, 2.5.1.33
   Isopentenyldiphosphate + pendp → PPi + H+ + all-trans-Hexaprenyl diphosphate  (cytosol)
   Genes: NCTC7364_RS13205

Selenocompound metabolism
1. ATP:selenide, water phosphotransferase, EC 2.7.9.3
   H2O + ATP + Selenide ⇌ Phosphate + AMP + 2 H+ + Selenophosphate  (cytosol)
   Genes: NCTC7364_RS10320

long-chain fatty acid activation
1. acyl-coenzyme A ligase, EC 6.2.1.3
   ATP + CoA + ocdca → PPi + AMP + H+ + strcoa  (cytosol)
   Genes: NCTC7364_RS07695 and NCTC7364_RS10445 and NCTC7364_RS06235 and NCTC7364_RS13025
2. acyl-coenzyme A ligase, EC 6.2.1.3
   ATP + CoA + Myristic acid → PPi + AMP + H+ + Myristoyl-CoA  (cytosol)
   Genes: NCTC7364_RS07695 and NCTC7364_RS10445 and NCTC7364_RS06235 and NCTC7364_RS13025

Methionine and cysteine metabolism
1. O-Succinyl-L-homoserine succinate-lyase (adding cysteine), EC 2.5.1.48
   Succinate + H+ + Cystathionine ⇌ L-Cysteine + O-Succinyl-L-homoserine  (cytosol)
   Genes: NCTC7364_RS13985

Valine, leucine, and isoleucine metabolism
1. 3-Hydroxy-2-methylpropanoate:NAD+ oxidoreductase, EC 1.1.1.31
   NAD + 3-Hydroxyisobutyrate ⇌ NADH + H+ + 3-Oxo-2-methylpropanoate  (cytosol)
   Genes: NCTC7364_RS14980 and NCTC7364_RS04465
2. 3-isopropylmalate dehydrogenase
   NAD + 2-Isopropylmalate → NADH + CO2 + 4MOP  (cytosol)

Carbon fixation pathways in prokaryotes
1. Succinate:(acceptor) oxidoreductase, EC 1.3.99.1
   Fumarate + FADH2 → FAD + Succinate + H+  (cytosol)
   Genes: NCTC7364_RS10765 or NCTC7364_RS10760 or (NCTC7364_RS10750 and NCTC7364_RS13550 and NCTC7364_RS13545 and NCTC7364_RS10755) or NCTC7364_RS13560 or NCTC7364_RS13555

superpathway of cytosolic glycolysis (plants), pyruvate dehydrogenase and TCA cycle
1. 2-Oxoglutarate dehydrogenase complex, EC 1.2.1.M9, 1.2.4.2, 1.8.1.4
   NAD + CoA + 2-Oxoglutarate ⇌ NADH + CO2 + Succinyl-CoA  (cytosol)
   Genes: NCTC7364_RS10745 or NCTC7364_RS10740

Channel-type facilitator
1. potassium transport out via proton antiport, EC 2.A.37.-.-
   H+ [extracellular space] + K+ [cytosol] ⇌ H+ [cytosol] + K+ [extracellular space]
   Genes: (NCTC7364_RS14965 and NCTC7364_RS13230) or NCTC7364_RS01475

Inositol Metabolism
1. rxn03931, EC 3.7.1.-
   H2O + DKDI → H+ + DKH  (cytosol)
   Genes: NCTC7364_RS04375

Nucleotide Metabolism
1. adenylate kinase (Inorganic triphosphate)
   AMP + Triphosphate ⇌ ADP + PPi  (cytosol)
   Genes: NCTC7364_RS10020

Aminobenzoate degradation
1. 4-Nitrophenyl phosphate phosphohydrolase, EC 3.1.3.1, 3.1.3.2, 3.1.3.41
   H2O + 4-Nitrophenyl phosphate → Phosphate + PNP  (cytosol)
   Genes: NCTC7364_RS06615

superpathway of histidine, purine, and pyrimidine biosynthesis
1. (S)-dihydroorotate:quinone oxidoreductase, EC 1.3.3.1, 1.3.5.2
   S-Dihydroorotate + Ubiquinone-8 → Orotate + Ubiquinol-8  (cytosol)
   Genes: NCTC7364_RS09540

Respiration
1. Ferredoxin:NADP+ oxidoreductase, EC 1.18.1.2
   NADP + H+ + Reducedferredoxin ⇌ NADPH + Oxidizedferredoxin  (cytosol)
   Genes: NCTC7364_RS14070

sedoheptulose bisphosphate bypass
1. ATP:Sedoheptulose 7-phosphate 1-phosphotransferase, EC 2.7.1.11
   ATP + Sedoheptulose7-phosphate ⇌ ADP + H+ + Sedoheptulose 1,7-bisphosphate  (cytosol)
   Genes: NCTC7364_RS14090

pyruvate fermentation to ethanol II
1. pyruvate carboxy-lyase (acetaldehyde-forming), EC 4.1.1.1
   Pyruvate + H+ ⇌ CO2 + Acetaldehyde  (cytosol)
   Genes: NCTC7364_RS05115

superpathway of purine nucleotides de novo biosynthesis II
1. glycinamide ribonucleotide transformylase, EC 2.1.2.-
   ATP + Formate + GAR → ADP + Phosphate + H+ + N-Formyl-GAR  (cytosol)
   Genes: NCTC7364_RS05760

pentose phosphate pathway (oxidative branch) I
1. D-glucose-6-phosphate:NADP+ 1-oxidoreductase, EC 1.1.1.363, 1.1.1.49
   NADP + D-glucose-6-phosphate ⇌ NADPH + H+ + 6-phospho-D-glucono-1-5-lactone  (cytosol)
   Genes: NCTC7364_RS10655

Fatty acid activation
1. fatty-acid--CoA ligase (octadecenoate)
   ATP + CoA + octadecenoate → PPi + AMP + Octadecenoyl-CoA  (cytosol)
   Genes: NCTC7364_RS07695 and NCTC7364_RS10445 and NCTC7364_RS06235 and NCTC7364_RS13025

L-leucine degradation I
1. 4-methyl-2-oxopentanoate:NAD+ oxidoreductase (CoA-mehtylpropanoylating), EC 1.2.1.25
   NAD + CoA + 4MOP → NADH + CO2 + Isovaleryl-CoA  (cytosol)

Lipids
1. b-ketoacyl synthetase (n-C14:0)
   12 NADPH + Acetyl-CoA + 17 H+ + 6 Malonyl-CoA → 5 H2O + 12 NADP + 7 CoA + 6 CO2 + Myristic acid  (cytosol)

Fatty acid synthesis
1. b-ketoacyl synthetase (n-C18:1)
   15 NADPH + Acetyl-CoA + 22 H+ + 8 Malonyl-CoA → 7 H2O + 15 NADP + 9 CoA + 8 CO2 + octadecenoate  (cytosol)

L-lysine biosynthesis I
1. L-Aspartate-4-semialdehyde hydro-lyase (adding pyruvate and cyclizing), EC 4.2.1.52
   Pyruvate + L-Aspartate4-semialdehyde → 2 H2O + H+ + Dihydrodipicolinate  (cytosol)